inosine-5'-phosphate biosynthesis III in an organism or community that the file does not name
Subsystem of Andres (Talon-Jost/SynCom), a genome-scale metabolic model of an organism or community that the file does not name. It holds 8 reactions and 5 genes.

reaction | equation | compartment | EC | gene rule | PMID
rxn00800_c0: N6-(1,2-dicarboxyethyl)AMP AMP-lyase (fumarate-forming) | Adenylosuccinate ⇌ AMP + Fumarate | cytosol | 4.3.2.2 | gnl_DSMZ_unitig_0_quiver_consensus_4518413_4519780 | -
rxn03136_c0: 1-(5'-Phosphoribosyl)-5-amino-4-(N-succinocarboxamide)-imidazole AMP-lyase | SAICAR ⇌ H+ + Fumarate + AICAR | cytosol | 4.3.2.2 | gnl_DSMZ_unitig_0_quiver_consensus_4518413_4519780 | -
rxn00832_c0: IMP 1,2-hydrolase (decyclizing) | H2O + IMP ⇌ FAICAR | cytosol | 3.5.4.10 | gnl_DSMZ_unitig_0_quiver_consensus_756586_755006 | -
rxn05114_c0: 5-amino-1-(5-phospho-D-ribosyl)imidazole:carbon-dioxide ligase (ADP-forming) | ATP + H2CO3 + AIR → Phosphate + H+ + ADP + 5-phosphoribosyl-5-carboxyaminoimidazole | cytosol | 6.3.4.18 | gnl_DSMZ_unitig_0_quiver_consensus_6946576_6945503 | -
rxn05115_c0: 5-carboxyamino-1-(5-phospho-D-ribosyl)imidazole carboxymutase | 5-phosphoribosyl-5-carboxyaminoimidazole ⇌ 5'-Phosphoribosyl-4-carboxy-5-aminoimidazole | cytosol | 5.4.99.18 | gnl_DSMZ_unitig_0_quiver_consensus_6947079_6946591 | -
rxn03147_c0: 1-(5-Phosphoribosyl)-5-amino-4-carboxyimidazole:L-aspartate ligase (ADP-forming) | ATP + L-Aspartate + 5'-Phosphoribosyl-4-carboxy-5-aminoimidazole → Phosphate + H+ + ADP + SAICAR | cytosol | 6.3.2.6 | gnl_DSMZ_unitig_0_quiver_consensus_1646139_1646843 | -
rxn05229_c0: NCAIR synthetase and NCAIR mutase | ATP + H2CO3 + AIR → Phosphate + H+ + ADP + 5'-Phosphoribosyl-4-carboxy-5-aminoimidazole | cytosol | 6.3.4.18 | gnl_DSMZ_unitig_0_quiver_consensus_6946576_6945503 | -
rxn10053_c0: phosphoribosylaminoimidazole carboxylase (ATP-dependent) | H2O + CO2 + ATP + AIR → Phosphate + 2 H+ + ADP + 5'-Phosphoribosyl-4-carboxy-5-aminoimidazole | cytosol | 6.3.4.18 | gnl_DSMZ_unitig_0_quiver_consensus_6946576_6945503 | -